# Nucleotide metabolism - Rhizobium lusitanum
KEGG pathway rls01232
Organism: Rhizobium lusitanum (Prokaryotes > Bacteria > Alphaproteobacteria > Rhizobium)
Genes are placed on KEGG's reference pathway by orthology. The organism may not use every step.
Class: Pathway map

## Deoxyribonucleotide biosynthesis, ADP/GDP/CDP/UDP => dATP/dGTP/dCTP/dUTP (module M00053, complete in this genome)
Step 1: ADP => dADP. dADP + Thioredoxin disulfide + H2O <=> Thioredoxin + ADP (R02017, EC 1.17.4.1). Catalysed by ribonucleoside-diphosphate reductase alpha chain: nrdE (HB780_11090), HB780_14465; ribonucleoside-diphosphate reductase beta chain: nrdF (HB780_11095).
Step 2: dADP <=> dATP. ATP + dADP <=> ADP + dATP (R01137, EC 2.7.4.6). Catalysed by nucleoside-diphosphate kinase: ndk (HB780_32005).
Step 3: New starting compound: GDP => dGDP. dGDP + Thioredoxin disulfide + H2O <=> GDP + Thioredoxin (R02019, EC 1.17.4.1). Catalysed by ribonucleoside-diphosphate reductase alpha chain: nrdE, HB780_14465; ribonucleoside-diphosphate reductase beta chain: nrdF.
Step 4: dGDP <=> dGTP. ATP + dGDP <=> ADP + dGTP (R01857, EC 2.7.4.6). Catalysed by nucleoside-diphosphate kinase: ndk.
Step 5: New starting compound: CDP => dCDP. dCDP + Thioredoxin disulfide + H2O <=> Thioredoxin + CDP (R02024, EC 1.17.4.1). Catalysed by ribonucleoside-diphosphate reductase alpha chain: nrdE, HB780_14465; ribonucleoside-diphosphate reductase beta chain: nrdF.
Step 6: dCDP <=> dCTP. ATP + dCDP <=> ADP + dCTP (R02326, EC 2.7.4.6). Catalysed by nucleoside-diphosphate kinase: ndk.
Step 7: New starting compound: UDP <=> dUDP. dUDP + Thioredoxin disulfide + H2O <=> Thioredoxin + UDP (R02018, EC 1.17.4.1). Catalysed by ribonucleoside-diphosphate reductase alpha chain: nrdE, HB780_14465; ribonucleoside-diphosphate reductase beta chain: nrdF.
Step 8: dUDP <=> dUTP. ATP + dUDP <=> ADP + dUTP (R02331, EC 2.7.4.6). Catalysed by nucleoside-diphosphate kinase: ndk.

## Pyrimidine deoxyribonucleotide biosynthesis, UDP => dTTP (module M00938, complete in this genome)
Step 1: UDP <=> dUDP. Reaction R02018 (nrdE, HB780_14465, nrdF), as in step 7 of module M00053.
Step 2: dUDP <=> dUTP. Reaction R02331 (ndk), as in step 8 of module M00053.
Step 3: dUTP => dUMP. dUTP + H2O <=> dUMP + Diphosphate (R02100, EC 3.6.1.23). Catalysed by dUTP diphosphatase: dut (HB780_27790).
Step 4: dUMP => dTMP. dUMP + 5,10-Methylenetetrahydrofolate <=> Dihydrofolate + dTMP (R02101, EC 2.1.1.45). Catalysed by thymidylate synthase: HB780_17785.
Step 5: dTMP => dTDP. ATP + dTMP <=> ADP + dTDP (R02094, EC 2.7.4.9). Catalysed by dTMP kinase: HB780_15850.
Step 6: dTDP <=> dTTP. ATP + dTDP <=> ADP + dTTP (R02093, EC 2.7.4.6). Catalysed by nucleoside-diphosphate kinase: ndk.

## Guanine ribonucleotide biosynthesis, IMP => GDP,GTP (module M00050, complete in this genome)
Step 1: IMP => Xanthosine 5'-phosphate. IMP + NAD+ + H2O <=> Xanthosine 5'-phosphate + NADH + H+ (R01130, EC 1.1.1.205). Catalysed by IMP dehydrogenase: guaB (HB780_29470).
Step 2: Xanthosine 5'-phosphate => GMP. ATP + Xanthosine 5'-phosphate + Ammonia <=> AMP + Diphosphate + GMP (R01230, EC 6.3.5.2). Catalysed by GMP synthase (glutamine-hydrolysing): HB780_23905, HB780_27315, guaA (HB780_27610). Alternatively: ATP + Xanthosine 5'-phosphate + L-Glutamine + H2O <=> AMP + Diphosphate + GMP + L-Glutamate (R01231, EC 6.3.5.2). Catalysed by GMP synthase (glutamine-hydrolysing): HB780_23905, HB780_27315, guaA.
Step 3: GMP <=> GDP. ATP + GMP <=> ADP + GDP (R00332, EC 2.7.4.8). Catalysed by guanylate kinase: gmk (HB780_31905).
Step 4: GDP <=> GTP. ATP + GDP <=> ADP + GTP (R00330, EC 2.7.4.6). Catalysed by nucleoside-diphosphate kinase: ndk.

## Pyrimidine ribonucleotide biosynthesis, UMP => UDP/UTP,CDP/CTP (module M00052, complete in this genome)
Step 1: UMP <=> UDP. ATP + UMP <=> ADP + UDP (R00158, EC 2.7.4.22). Catalysed by uridylate kinase: HB780_15275.
Step 2: UDP <=> UTP. ATP + UDP <=> ADP + UTP (R00156, EC 2.7.4.6). Catalysed by nucleoside-diphosphate kinase: ndk.
Step 3: UTP => CTP. ATP + UTP + Ammonia <=> ADP + Orthophosphate + CTP (R00571, EC 6.3.4.2). Catalysed by CTP synthase: HB780_15975. Alternatively: ATP + UTP + L-Glutamine + H2O <=> ADP + Orthophosphate + CTP + L-Glutamate (R00573, EC 6.3.4.2). Catalysed by CTP synthase: HB780_15975.
Step 4: CTP <=> CDP. ATP + CDP <=> ADP + CTP (R00570, EC 2.7.4.6). Catalysed by nucleoside-diphosphate kinase: ndk.

## Adenine ribonucleotide degradation, AMP => Urate (module M00958, complete in this genome)
Step 1: AMP => IMP. Reaction R00181. No gene is listed for this step.
Step 2: IMP => Inosine. IMP + H2O <=> Inosine + Orthophosphate (R01126, EC 3.1.3.5). Catalysed by 5'/3'-nucleotidase: surE (HB780_14965); 5'-nucleotidase / UDP-sugar diphosphatase: HB780_21620.
Step 3: From the substrate of step 1: AMP => Adenosine. AMP + H2O <=> Adenosine + Orthophosphate (R00183, EC 3.1.3.5). Catalysed by 5'/3'-nucleotidase: surE; 5'-nucleotidase / UDP-sugar diphosphatase: HB780_21620.
Step 4: Adenosine => Inosine. Adenosine + H2O <=> Inosine + Ammonia (R01560, EC 3.5.4.4). Catalysed by adenosine deaminase: HB780_27045; purine-nucleoside/S-methyl-5'-thioadenosine phosphorylase / adenosine deaminase: pgeF (HB780_19020).
Step 5: Inosine <=> Hypoxanthine. Inosine + Orthophosphate <=> Hypoxanthine + alpha-D-Ribose 1-phosphate (R01863, EC 2.4.2.1). Catalysed by purine-nucleoside phosphorylase: HB780_02145, HB780_27020; purine-nucleoside/S-methyl-5'-thioadenosine phosphorylase / adenosine deaminase: pgeF.
Step 6: Hypoxanthine => Xanthine. Hypoxanthine + NAD+ + H2O <=> Xanthine + NADH + H+ (R01768, EC 1.17.1.4). Catalysed by xanthine dehydrogenase YagR molybdenum-binding subunit: HB780_00485; xanthine dehydrogenase YagS FAD-binding subunit: HB780_00490, HB780_10350; xanthine dehydrogenase small subunit: xdhA (HB780_19575); xanthine dehydrogenase large subunit: xdhB (HB780_19580); xanthine dehydrogenase YagT iron-sulfur-binding subunit: HB780_00495, HB780_10345.
Step 7: Xanthine => Urate. Xanthine + NAD+ + H2O <=> Urate + NADH + H+ (R02103, EC 1.17.1.4). Catalysed by xanthine dehydrogenase YagR molybdenum-binding subunit: HB780_00485; xanthine dehydrogenase YagS FAD-binding subunit: HB780_00490, HB780_10350; xanthine dehydrogenase small subunit: xdhA; xanthine dehydrogenase large subunit: xdhB; xanthine dehydrogenase YagT iron-sulfur-binding subunit: HB780_00495, HB780_10345.

## Adenine ribonucleotide biosynthesis, IMP => ADP,ATP (module M00049, complete in this genome)
Step 1: IMP => N6-(1,2-Dicarboxyethyl)-AMP. GTP + IMP + L-Aspartate <=> GDP + Orthophosphate + N6-(1,2-Dicarboxyethyl)-AMP (R01135, EC 6.3.4.4). Catalysed by adenylosuccinate synthase: HB780_20400.
Step 2: N6-(1,2-Dicarboxyethyl)-AMP => AMP. N6-(1,2-Dicarboxyethyl)-AMP <=> Fumarate + AMP (R01083, EC 4.3.2.2). Catalysed by adenylosuccinate lyase: HB780_16415.
Step 3: AMP <=> ADP. ATP + AMP <=> 2 ADP (R00127, EC 2.7.4.3). Catalysed by adenylate kinase: HB780_14265.
Step 4: ADP <=> ATP. ATP + NDP <=> ADP + Nucleoside triphosphate (R00331, EC 2.7.4.6). Catalysed by nucleoside-diphosphate kinase: ndk.

## Guanine ribonucleotide degradation, GMP => Urate (module M00959, complete in this genome)
Step 1: GMP => Guanosine. GMP + H2O <=> Guanosine + Orthophosphate (R01227, EC 3.1.3.5). Catalysed by 5'/3'-nucleotidase: surE; 5'-nucleotidase / UDP-sugar diphosphatase: HB780_21620.
Step 2: Guanosine <=> Guanine. Guanosine + Orthophosphate <=> Guanine + alpha-D-Ribose 1-phosphate (R02147, EC 2.4.2.1). Catalysed by purine-nucleoside phosphorylase: HB780_02145, HB780_27020; purine-nucleoside/S-methyl-5'-thioadenosine phosphorylase / adenosine deaminase: pgeF.
Step 3: Guanine => Xanthine. Guanine + H2O <=> Xanthine + Ammonia (R01676, EC 3.5.4.3). Catalysed by guanine deaminase: guaD (HB780_07785), guaD (HB780_19610).
Step 4: Xanthine => Urate. Reaction R02103 (HB780_00485, HB780_00490, HB780_10350, xdhA, xdhB, HB780_00495, HB780_10345), as in step 7 of module M00958.

## Further reactions
  AMP => Adenine. AMP + H2O <=> Adenine + D-Ribose 5-phosphate (R00182, EC 3.2.2.4). Catalysed by AMP nucleosidase: HB780_31430.
  Adenine <=> AMP. AMP + Diphosphate <=> Adenine + 5-Phospho-alpha-D-ribose 1-diphosphate (R00190, EC 2.4.2.7). Catalysed by adenine phosphoribosyltransferase: HB780_19100.
  Adenine => Hypoxanthine. Adenine + H2O <=> Hypoxanthine + Ammonia (R01244, EC 3.5.4.2). Catalysed by adenine deaminase: HB780_07740, ade (HB780_19425), HB780_26635, HB780_26740.
  Hypoxanthine => IMP. IMP + Diphosphate <=> Hypoxanthine + 5-Phospho-alpha-D-ribose 1-diphosphate (R01132, EC 2.4.2.8). Catalysed by hypoxanthine phosphoribosyltransferase: hpt (HB780_23310).
  dGTP => Deoxyguanosine. dGTP + H2O <=> Deoxyguanosine + Triphosphate (R01856, EC 3.1.5.1). Catalysed by dGTPase: HB780_14915.
  dGMP => Deoxyguanosine. dGMP + H2O <=> Deoxyguanosine + Orthophosphate (R01968, EC 3.1.3.5, 3.1.3.89). Catalysed by 5'/3'-nucleotidase: surE; 5'-nucleotidase: HB780_31670; 5'-nucleotidase / UDP-sugar diphosphatase: HB780_21620.
  Deoxyguanosine <=> Guanine. Deoxyguanosine + Orthophosphate <=> Guanine + 2-Deoxy-D-ribose 1-phosphate (R01969, EC 2.4.2.1). Catalysed by purine-nucleoside phosphorylase: HB780_02145, HB780_27020.
  Guanine => GMP. GMP + Diphosphate <=> Guanine + 5-Phospho-alpha-D-ribose 1-diphosphate (R01229, EC 2.4.2.22, 2.4.2.8). Catalysed by hypoxanthine phosphoribosyltransferase: hpt; xanthine phosphoribosyltransferase: gpt (HB780_14470).
  dGMP <=> dGDP. ATP + dGMP <=> ADP + dGDP (R02090, EC 2.7.4.8). Catalysed by guanylate kinase: gmk.
  Cytosine => Uracil. Cytosine + H2O <=> Uracil + Ammonia (R00974, EC 3.5.4.1). Catalysed by cytosine/creatinine deaminase: HB780_07325, HB780_20455.
  Uracil => UMP. UMP + Diphosphate <=> Uracil + 5-Phospho-alpha-D-ribose 1-diphosphate (R00966, EC 2.4.2.9). Catalysed by uracil phosphoribosyltransferase: upp (HB780_27040).
  UMP => Uridine. UMP + H2O <=> Uridine + Orthophosphate (R00963, EC 3.1.3.5). Catalysed by 5'/3'-nucleotidase: surE; 5'-nucleotidase / UDP-sugar diphosphatase: HB780_21620.
  Uridine <=> Uracil. Uridine + Orthophosphate <=> Uracil + alpha-D-Ribose 1-phosphate (R01876, EC 2.4.2.3). Catalysed by uridine phosphorylase: HB780_10735.
  CMP => Cytidine. CMP + H2O <=> Cytidine + Orthophosphate (R00511, EC 3.1.3.5). Catalysed by 5'/3'-nucleotidase: surE; 5'-nucleotidase / UDP-sugar diphosphatase: HB780_21620.
  CMP <=> CDP. ATP + CMP <=> ADP + CDP (R00512, EC 2.7.4.25). Catalysed by CMP/dCMP kinase: HB780_26255.
  Cytidine => Uridine. Cytidine + H2O <=> Uridine + Ammonia (R01878, EC 3.5.4.5). Catalysed by cytidine deaminase: HB780_27015.
  dUMP => dUDP. ATP + dUMP <=> ADP + dUDP (R02098, EC 2.7.4.9). Catalysed by dTMP kinase: HB780_15850.
  dUMP => Deoxyuridine. dUMP + H2O <=> Deoxyuridine + Orthophosphate (R02102, EC 3.1.3.5, 3.1.3.89). Catalysed by 5'/3'-nucleotidase: surE; 5'-nucleotidase: HB780_31670; 5'-nucleotidase / UDP-sugar diphosphatase: HB780_21620.
  Deoxyuridine => dUMP. ATP + Deoxyuridine <=> ADP + dUMP (R02099, EC 2.7.1.21). Catalysed by thymidine kinase: HB780_19390.
  dCMP => Deoxycytidine. dCMP + H2O <=> Deoxycytidine + Orthophosphate (R01664, EC 3.1.3.5, 3.1.3.89). Catalysed by 5'/3'-nucleotidase: surE; 5'-nucleotidase: HB780_31670; 5'-nucleotidase / UDP-sugar diphosphatase: HB780_21620.
  dCMP <=> dCDP. ATP + dCMP <=> ADP + dCDP (R01665, EC 2.7.4.25). Catalysed by CMP/dCMP kinase: HB780_26255.
  Deoxycytidine => Deoxyuridine. Deoxycytidine + H2O <=> Deoxyuridine + Ammonia (R02485, EC 3.5.4.5). Catalysed by cytidine deaminase: HB780_27015.
  dCTP => dUTP. dCTP + H2O <=> dUTP + Ammonia (R02325, EC 3.5.4.13). Catalysed by dCTP deaminase: dcd (HB780_25505), HB780_28615.
  dTMP => Thymidine. dTMP + H2O <=> Thymidine + Orthophosphate (R01569, EC 3.1.3.5, 3.1.3.89). Catalysed by 5'/3'-nucleotidase: surE; 5'-nucleotidase: HB780_31670; 5'-nucleotidase / UDP-sugar diphosphatase: HB780_21620.
  Thymidine => dTMP. ATP + Thymidine <=> ADP + dTMP (R01567, EC 2.7.1.21). Catalysed by thymidine kinase: HB780_19390.
  Thymidine <=> Thymine. Thymidine + Orthophosphate <=> Thymine + 2-Deoxy-D-ribose 1-phosphate (R01570, EC 2.4.2.4). Catalysed by thymidine phosphorylase: deoA (HB780_27030).
  dTTP => dTMP. dTTP + H2O <=> dTMP + Diphosphate (R11323, EC 3.6.1.9, 3.6.1.-). Catalysed by nucleoside triphosphate diphosphatase: mazG (HB780_15480); nucleoside triphosphate pyrophosphatase: HB780_22625, HB780_25830.
  Adenosine <=> Adenine. Adenosine + Orthophosphate <=> Adenine + alpha-D-Ribose 1-phosphate (R01561, EC 2.4.2.1). Catalysed by purine-nucleoside phosphorylase: HB780_02145, HB780_27020; purine-nucleoside/S-methyl-5'-thioadenosine phosphorylase / adenosine deaminase: pgeF.
  Xanthine => Xanthosine 5'-phosphate. Xanthosine 5'-phosphate + Diphosphate <=> Xanthine + 5-Phospho-alpha-D-ribose 1-diphosphate (R02142, EC 2.4.2.22, 2.4.2.8). Catalysed by hypoxanthine phosphoribosyltransferase: hpt; xanthine phosphoribosyltransferase: gpt.
  Xanthosine 5'-phosphate => Xanthosine. Xanthosine 5'-phosphate + H2O <=> Xanthosine + Orthophosphate (R02719, EC 3.1.3.5). Catalysed by 5'/3'-nucleotidase: surE; 5'-nucleotidase / UDP-sugar diphosphatase: HB780_21620.
  Xanthosine <=> Xanthine. Xanthosine + Orthophosphate <=> Xanthine + alpha-D-Ribose 1-phosphate (R02297, EC 2.4.2.1). Catalysed by purine-nucleoside phosphorylase: HB780_02145, HB780_27020.
  ATP => AMP. ATP + H2O <=> AMP + Diphosphate (R00087, EC 3.6.1.9). Catalysed by nucleoside triphosphate diphosphatase: mazG.
  GTP => GMP. GTP + H2O <=> GMP + Diphosphate (R00426, EC 3.6.1.9). Catalysed by nucleoside triphosphate diphosphatase: mazG.
  UTP => UMP. UTP + H2O <=> UMP + Diphosphate (R00662, EC 3.6.1.9, 3.6.1.-). Catalysed by nucleoside triphosphate diphosphatase: mazG; nucleoside triphosphate pyrophosphatase: HB780_22625, HB780_25830.
  CTP => CMP. CTP + H2O <=> CMP + Diphosphate (R00515, EC 3.6.1.9, 3.6.1.-). Catalysed by nucleoside triphosphate diphosphatase: mazG; nucleoside triphosphate pyrophosphatase: HB780_22625, HB780_25830.
  XTP => Xanthosine 5'-phosphate. XTP + H2O <=> Xanthosine 5'-phosphate + Diphosphate (R02720, EC 3.6.1.66). Catalysed by XTP/dITP diphosphohydrolase: rdgB (HB780_27980).
  dIDP <=> dITP. ATP + dIDP <=> ADP + dITP (R03530, EC 2.7.4.6). Catalysed by nucleoside-diphosphate kinase: ndk.
  dITP => 2'-Deoxyinosine 5'-phosphate. dITP + H2O <=> 2'-Deoxyinosine 5'-phosphate + Diphosphate (R03531, EC 3.6.1.66). Catalysed by XTP/dITP diphosphohydrolase: rdgB.
  2'-Deoxyinosine 5'-phosphate => Deoxyinosine. 2'-Deoxyinosine 5'-phosphate + H2O <=> Deoxyinosine + Orthophosphate (R12958, EC 3.1.3.5, 3.1.3.89). Catalysed by 5'/3'-nucleotidase: surE; 5'-nucleotidase: HB780_31670; 5'-nucleotidase / UDP-sugar diphosphatase: HB780_21620.
  Deoxyinosine <=> Hypoxanthine. Deoxyinosine + Orthophosphate <=> Hypoxanthine + 2-Deoxy-D-ribose 1-phosphate (R02748, EC 2.4.2.1). Catalysed by purine-nucleoside phosphorylase: HB780_02145, HB780_27020.
  IDP <=> ITP. ATP + IDP <=> ADP + ITP (R00722, EC 2.7.4.6). Catalysed by nucleoside-diphosphate kinase: ndk.
  dAMP <=> dADP. ATP + dAMP <=> ADP + dADP (R01547, EC 2.7.4.3). Catalysed by adenylate kinase: HB780_14265.
  dAMP => Deoxyadenosine. dAMP + H2O <=> Deoxyadenosine + Orthophosphate (R02088, EC 3.1.3.5, 3.1.3.89). Catalysed by 5'/3'-nucleotidase: surE; 5'-nucleotidase: HB780_31670; 5'-nucleotidase / UDP-sugar diphosphatase: HB780_21620.
  Deoxyadenosine => Deoxyinosine. Deoxyadenosine + H2O <=> Deoxyinosine + Ammonia (R02556, EC 3.5.4.4). Catalysed by adenosine deaminase: HB780_27045.
  Deoxyadenosine <=> Adenine. Deoxyadenosine + Orthophosphate <=> Adenine + 2-Deoxy-D-ribose 1-phosphate (R02557, EC 2.4.2.1). Catalysed by purine-nucleoside phosphorylase: HB780_02145, HB780_27020.

## Modules complete in this genome
  Adenine ribonucleotide biosynthesis, IMP => ADP,ATP (M00049)
  Guanine ribonucleotide biosynthesis, IMP => GDP,GTP (M00050)
  Pyrimidine ribonucleotide biosynthesis, UMP => UDP/UTP,CDP/CTP (M00052)
  Deoxyribonucleotide biosynthesis, ADP/GDP/CDP/UDP => dATP/dGTP/dCTP/dUTP (M00053)
  Pyrimidine deoxyribonucleotide biosynthesis, UDP => dTTP (M00938)
  Guanine ribonucleotide degradation, GMP => Urate (M00959)
  Adenine ribonucleotide degradation, AMP => Urate (M00958)
